bin48.mdl (vicru93/Community-scale-metabolic-modelling-in-AD): Arginine and proline metabolism
Organism: an organism or community that the file does not name
22 reactions and 40 genes.
The model file names no subsystems; reactions are grouped by the subsystem or pathway that their identifiers have in BiGG, VMH, KEGG or MetaCyc, so a group may be only a fragment of its pathway.

1. N2-Acetyl-L-ornithine:2-oxoglutarate aminotransferase (rxn01637_c0), EC 2.6.1.11
   2-Oxoglutarate + N-Acetylornithine ⇌ L-Glutamate + 2-Acetamido-5-oxopentanoate  (cytosol)
   Genes: bin48.fa_assembly.RAST.CDS.2022 and bin48.fa_assembly.RAST.CDS.2022_mRNA

2. ATP:L-glutamate 5-phosphotransferase (rxn00179_c0), EC 2.7.2.11
   ATP + L-Glutamate → ADP + L-Glutamyl 5-phosphate  (cytosol)
   Genes: bin48.fa_assembly.RAST.CDS.2926

3. L-glutamate-5-semialdehyde:NADP+ 5-oxidoreductase (phosphorylating) (rxn02373_c0), EC 1.2.1.41
   NADPH + H+ + L-Glutamyl 5-phosphate → NADP + Phosphate + L-Glutamate5-semialdehyde  (cytosol)
   Genes: bin48.fa_assembly.RAST.CDS.2925_mRNA and bin48.fa_assembly.RAST.CDS.2925

4. L-Ornithine:2-oxo-acid aminotransferase (rxn00467_c0), EC 2.6.1.13
   2-Oxoglutarate + Ornithine ⇌ L-Glutamate + L-Glutamate5-semialdehyde  (cytosol)
   Genes: bin48.fa_assembly.RAST.CDS.2139_mRNA and bin48.fa_assembly.RAST.CDS.2139

5. Acetyl-CoA:L-glutamate N-acetyltransferase (rxn00192_c0), EC 2.3.1.1
   Acetyl-CoA + L-Glutamate → CoA + H+ + N-Acetyl-L-glutamate  (cytosol)
   Genes: bin48.fa_assembly.RAST.CDS.1612 or (bin48.fa_assembly.RAST.CDS.2931 and bin48.fa_assembly.RAST.CDS.696 and bin48.fa_assembly.RAST.CDS.3072 and bin48.fa_assembly.RAST.CDS.696_mRNA and bin48.fa_assembly.RAST.CDS.3072_mRNA)

6. N2-Acetyl-L-ornithine:L-glutamate N-acetyltransferase (rxn01636_c0), EC 2.3.1.35
   L-Glutamate + N-Acetylornithine ⇌ Ornithine + N-Acetyl-L-glutamate  (cytosol)
   Genes: bin48.fa_assembly.RAST.CDS.1612

7. L-ornithine carboxy-lyase (putrescine-forming) (rxn00470_c0), EC 4.1.1.17
   Ornithine + H+ → CO2 + Putrescine  (cytosol)
   Genes: bin48.fa_assembly.RAST.CDS.1276

8. N2-Acetyl-L-ornithine amidohydrolase (rxn00469_c0), EC 3.5.1.16, 3.5.1.14
   H2O + N-Acetylornithine ⇌ Acetate + Ornithine  (cytosol)
   Genes: (bin48.fa_assembly.RAST.CDS.2019 and bin48.fa_assembly.RAST.CDS.2019_mRNA) or (bin48.fa_assembly.RAST.CDS.2600 and bin48.fa_assembly.RAST.CDS.2600_mRNA)

9. N-acetyl-L-citrulline amidohydrolase (rxn15972_c0), EC 3.5.1.16
   H2O + N-Acetyl-L-citrulline ⇌ Acetate + Citrulline  (cytosol)
   Genes: (bin48.fa_assembly.RAST.CDS.2019 and bin48.fa_assembly.RAST.CDS.2019_mRNA) or (bin48.fa_assembly.RAST.CDS.2600 and bin48.fa_assembly.RAST.CDS.2600_mRNA)

10. Carbamoyl-phosphate:L-ornithine carbamoyltransferase (rxn01019_c0), EC 2.1.3.3
   Ornithine + Carbamoylphosphate → Phosphate + H+ + Citrulline  (cytosol)
   Genes: bin48.fa_assembly.RAST.CDS.2021 and bin48.fa_assembly.RAST.CDS.874_mRNA and bin48.fa_assembly.RAST.CDS.874 and bin48.fa_assembly.RAST.CDS.2021_mRNA

11. ATP:N-acetyl-L-glutamate 5-phosphotransferase (rxn01917_c0), EC 2.7.2.8
   ATP + N-Acetyl-L-glutamate ⇌ ADP + n-acetylglutamyl-phosphate  (cytosol)
   Genes: bin48.fa_assembly.RAST.CDS.2020_mRNA and bin48.fa_assembly.RAST.CDS.2020

12. N-acetyl-L-glutamate-5-semialdehyde:NADP+ 5-oxidoreductase (phosphrylating) (rxn02465_c0), EC 1.2.1.38
   NADPH + H+ + n-acetylglutamyl-phosphate → NADP + Phosphate + 2-Acetamido-5-oxopentanoate  (cytosol)
   Genes: bin48.fa_assembly.RAST.CDS.2023_mRNA and bin48.fa_assembly.RAST.CDS.1617 and bin48.fa_assembly.RAST.CDS.2023 and bin48.fa_assembly.RAST.CDS.1617_mRNA

13. L-Glutamate 5-semialdehyde:NAD+ oxidoreductase (rxn00183_c0), EC 1.2.1.88, 1.5.1.12
   H2O + NAD + L-Glutamate5-semialdehyde → NADH + L-Glutamate + 2 H+  (cytosol)
   Genes: (bin48.fa_assembly.RAST.CDS.514_mRNA and bin48.fa_assembly.RAST.CDS.514) or bin48.fa_assembly.RAST.CDS.514

14. L-glutamate 5-semialdehyde dehydratase (spontaneous) (rxn02374_c0)
   L-Glutamate5-semialdehyde → H2O + H+ + 1-Pyrroline-5-carboxylate  (cytosol)

15. Proline dehydrogenase (rxn09188_c0), EC 1.5.99.8
   FAD + L-Proline ⇌ FADH2 + 1-Pyrroline-5-carboxylate  (cytosol)
   Genes: bin48.fa_assembly.RAST.CDS.765 and bin48.fa_assembly.RAST.CDS.765_mRNA

16. L-Proline:NADP+ 5-oxidoreductase (rxn00931_c0), EC 1.5.1.2
   NADPH + 2 H+ + 1-Pyrroline-5-carboxylate → NADP + L-Proline  (cytosol)
   Genes: bin48.fa_assembly.RAST.CDS.2569_mRNA and bin48.fa_assembly.RAST.CDS.2569

17. L-Proline:NAD+ 5-oxidoreductase (rxn00929_c0), EC 1.5.1.2
   NADH + 2 H+ + 1-Pyrroline-5-carboxylate → NAD + L-Proline  (cytosol)
   Genes: bin48.fa_assembly.RAST.CDS.2569_mRNA and bin48.fa_assembly.RAST.CDS.2569

18. 4-Guanidinobutanamide amidohydrolase (rxn02275_c0), EC 3.5.1.4
   H2O + 4-Guanidinobutanamide → NH3 + 4-Guanidinobutanoate  (cytosol)
   Genes: bin48.fa_assembly.RAST.CDS.1218 and bin48.fa_assembly.RAST.CDS.1218_mRNA

19. L-arginine carboxy-lyase (agmatine-forming) (rxn00405_c0), EC 4.1.1.19
   L-Arginine + H+ → CO2 + Agmatine  (cytosol)
   Genes: bin48.fa_assembly.RAST.CDS.1276

20. 4-Aminobutyraldehyde:NAD+ oxidoreductase (rxn01459_c0), EC 1.2.1.3
   H2O + NADP + 4-Aminobutanal → NADPH + 2 H+ + GABA  (cytosol)
   Genes: bin48.fa_assembly.RAST.CDS.1898_mRNA and bin48.fa_assembly.RAST.CDS.462_mRNA and bin48.fa_assembly.RAST.CDS.462 and bin48.fa_assembly.RAST.CDS.1898

21. 4-aminobutanal:NAD+ 1-oxidoreductase (rxn01851_c0), EC 1.2.1.19, 1.2.1.-, 1.2.1.3
   H2O + NAD + 4-Aminobutanal → NADH + 2 H+ + GABA  (cytosol)
   Genes: bin48.fa_assembly.RAST.CDS.1898_mRNA and bin48.fa_assembly.RAST.CDS.462_mRNA and bin48.fa_assembly.RAST.CDS.462 and bin48.fa_assembly.RAST.CDS.1898

22. rxn05129 (rxn05129_c0)
   Phosphocreatine → Phosphate + Creatinine  (cytosol)

Genes: bin48.fa_assembly.RAST.CDS.2926, bin48.fa_assembly.RAST.CDS.1612, bin48.fa_assembly.RAST.CDS.2931, bin48.fa_assembly.RAST.CDS.696, bin48.fa_assembly.RAST.CDS.3072, bin48.fa_assembly.RAST.CDS.696_mRNA, bin48.fa_assembly.RAST.CDS.3072_mRNA, bin48.fa_assembly.RAST.CDS.1276, bin48.fa_assembly.RAST.CDS.765, bin48.fa_assembly.RAST.CDS.765_mRNA, bin48.fa_assembly.RAST.CDS.2022, bin48.fa_assembly.RAST.CDS.2022_mRNA, bin48.fa_assembly.RAST.CDS.1218, bin48.fa_assembly.RAST.CDS.1218_mRNA, bin48.fa_assembly.RAST.CDS.2020_mRNA, bin48.fa_assembly.RAST.CDS.2020, bin48.fa_assembly.RAST.CDS.2569_mRNA, bin48.fa_assembly.RAST.CDS.2569, bin48.fa_assembly.RAST.CDS.2019, bin48.fa_assembly.RAST.CDS.2019_mRNA, bin48.fa_assembly.RAST.CDS.2600, bin48.fa_assembly.RAST.CDS.2600_mRNA, bin48.fa_assembly.RAST.CDS.1898_mRNA, bin48.fa_assembly.RAST.CDS.462_mRNA, bin48.fa_assembly.RAST.CDS.462, bin48.fa_assembly.RAST.CDS.1898, bin48.fa_assembly.RAST.CDS.2925_mRNA, bin48.fa_assembly.RAST.CDS.2925, bin48.fa_assembly.RAST.CDS.2139_mRNA, bin48.fa_assembly.RAST.CDS.2139, bin48.fa_assembly.RAST.CDS.2023_mRNA, bin48.fa_assembly.RAST.CDS.1617, bin48.fa_assembly.RAST.CDS.2023, bin48.fa_assembly.RAST.CDS.1617_mRNA, bin48.fa_assembly.RAST.CDS.514_mRNA, bin48.fa_assembly.RAST.CDS.514, bin48.fa_assembly.RAST.CDS.2021, bin48.fa_assembly.RAST.CDS.874_mRNA, bin48.fa_assembly.RAST.CDS.874, bin48.fa_assembly.RAST.CDS.2021_mRNA